Sulfur cycle - Shigella flexneri 8401 (serotype 5b)
KEGG pathway sfv01320
Organism: Shigella flexneri 8401 (serotype 5b) (Prokaryotes > Bacteria > Enterobacteria > Shigella)
Projected from a reference pathway through KEGG orthologs, so not all of it need apply to this organism.
Class: Pathway map

Sulfur is one of the six most common chemical elements CHNOPS that constitute living organisms. This map shows a biogeochemical cycle of sulfur compounds and how different microorganisms are responsible for chemical transformations under different environments including atmospheric, hydrospheric and lithospheric environments. Details of chemical reactions and responsible enzymes are shown in map00920 for Sulfur metabolism. Here chemical transformations are represented by KEGG modules, including sulfur reduction from elemental sulfur to hydrogen sulfide by sulfur-reducing bacteria and archaea, sulfide oxidation from hydrogen sulfide to elemental sulfur by sulfur-oxidizing phototrophs, sulfur oxidataion from thiosulfate to sulfate by sulfur-oxidizing chemotrophs, dissimilatory sulfate reduction by sulfate-reducing bacteria and archaea, and assimilatory sulfate reduction by both prokaryotes and eukaryotes excluding animals.

Assimilatory sulfate reduction, sulfate => H2S (module M00176, complete in this genome)
1. Sulfate => Adenylyl sulfate. ATP + Sulfate <=> Diphosphate + Adenylyl sulfate (R00529, EC 2.7.7.4). Catalysed by sulfate adenylyltransferase subunit 1: cysN (SFV_2747); sulfate adenylyltransferase subunit 2: cysD (SFV_2746).
2. Adenylyl sulfate => 3'-Phosphoadenylyl sulfate. ATP + Adenylyl sulfate <=> ADP + 3'-Phosphoadenylyl sulfate (R00509, EC 2.7.1.25). Catalysed by adenylylsulfate kinase: cysC (SFV_2748).
3. 3'-Phosphoadenylyl sulfate => Sulfite. Thioredoxin + 3'-Phosphoadenylyl sulfate <=> Thioredoxin disulfide + Sulfite + Adenosine 3',5'-bisphosphate (R02021, EC 1.8.4.8). Catalysed by phosphoadenosine phosphosulfate reductase: cysH (SFV_2743).
4. Sulfite => Hydrogen sulfide. Hydrogen sulfide + 3 NADP+ + 3 H2O <=> Sulfite + 3 NADPH + 3 H+ (R00858, EC 1.8.1.2). Catalysed by sulfite reductase (NADPH) flavoprotein alpha-component: cysJ (SFV_2741); sulfite reductase (NADPH) hemoprotein beta-component: cysI (SFV_2742).

Further reactions
- Hydrogen sulfide => L-Cysteine. O-Acetyl-L-serine + Hydrogen sulfide <=> L-Cysteine + Acetate (R00897, EC 2.5.1.47). Catalysed by cysteine synthase: cysK (SFV_2466).

Modules complete in this genome
- Cysteine biosynthesis, serine => cysteine (M00021)
- Assimilatory sulfate reduction, sulfate => H2S (M00176)
